Biotin metabolism in Escherichia coli S17
Subsystem of AGORA2 Escherichia coli S17, a genome-scale metabolic model of Escherichia coli S17, version 2.01. It holds 17 reactions and 9 genes.

1. 8-amino-7-oxononanoate synthase (AOXSr), EC 2.3.1.47
   L-alanine + proton + Pimeloyl-CoA ⇌ 8-Amino-7-oxononanoate + Carbon dioxide + Coenzyme A  (cytosol)

2. adenosylmethionine-8-amino-7-oxononanoate transaminase (AMAOTr), EC 2.6.1.62
   8-Amino-7-oxononanoate + S-Adenosyl-L-methionine ⇌ S-Adenosyl-4-methylthio-2-oxobutanoate + 7,8-Diaminononanoate  (cytosol)
   Genes: 1227813.3.658.peg

3. dethiobiotin synthase (DBTS), EC 6.3.3.3
   ATP + Carbon dioxide + 7,8-Diaminononanoate → ADP + Dethiobiotin + 3 proton + hydrogenphosphate  (cytosol)
   Genes: 1227813.3.1405.peg or 1227813.3.662.peg

4. Biotin synthase (BTS4), EC 2.8.1.6
   S-Adenosyl-L-methionine + Dethiobiotin + Sulfur → Biotin + 5-Deoxyadenosine + proton + L-methionine  (cytosol)
   Genes: 1227813.3.659.peg

5. Biotin sulfoxide reductase (BSORx), EC 1.-.-.-
   d-biotin d-sulfoxide + proton + Nicotinamide adenine dinucleotide - reduced → Biotin + Water + Nicotinamide adenine dinucleotide  (cytosol)
   Genes: C201_RS05510

6. Biotin sulfoxide reductase (BSORy), EC 1.-.-.-
   d-biotin d-sulfoxide + proton + Nicotinamide adenine dinucleotide phosphate - reduced → Biotin + Water + Nicotinamide adenine dinucleotide phosphate  (cytosol)
   Genes: C201_RS05510

7. biotin-carboxyl-carrier-protein:carbon-dioxide ligase (ADP-forming) (BTNCLi)
   Holocarboxylase (biotin covalent bound to Lys residue of apoC) + ATP + Bicarbonate → ADP + Carboxybiotin-carboxyl-carrier protein + proton + hydrogenphosphate  (cytosol)
   Genes: C201_RS06945 and unknown gene and C201_RS03455 and C201_RS06940

8. Malonyl-CoA methyltransferase BioC (MALCOAMT), EC 2.1.1.197
   S-Adenosyl-L-methionine + Malonyl-CoA → S-Adenosyl-L-homocysteine + Malonyl-CoA methyl ester  (cytosol)

9. Malonyl-CoA condensation catalyzed by FabH (MALCOACD)
   proton + Malonyl-[acyl-carrier protein] + Malonyl-CoA methyl ester → 3-ketoglutaryl-ACP methyl ester + Carbon dioxide + Coenzyme A  (cytosol)

10. 3-ketoacyl-ACP-reductase (FabG) (3OAACPR1)
   3-ketoglutaryl-ACP methyl ester + proton + Nicotinamide adenine dinucleotide phosphate - reduced → 3-hydroxyglutaryl-ACP methyl ester + Nicotinamide adenine dinucleotide phosphate  (cytosol)

11. 3-hydroxyacyl-ACP-dehydratase (FabZ) (3HACPR1)
   3-hydroxyglutaryl-ACP methyl ester → Enoylglutaryl-ACP methyl ester + Water  (cytosol)

12. Enoyl-ACP-reductase (FabI) (EACPR1)
   Enoylglutaryl-ACP methyl ester + proton + Nicotinamide adenine dinucleotide phosphate - reduced → Glutaryl-ACP methyl ester + Nicotinamide adenine dinucleotide phosphate  (cytosol)

13. Glutaryl-ACP condensation catalyzed by FabB or FabF (GACPCD)
   Glutaryl-ACP methyl ester + proton + Malonyl-[acyl-carrier protein] → 3-ketopimeloyl-ACP methyl ester + acyl carrier protein + Carbon dioxide  (cytosol)

14. 3-ketoacyl-ACP-reductase (FabG) (3OAACPR2)
   3-ketopimeloyl-ACP methyl ester + proton + Nicotinamide adenine dinucleotide phosphate - reduced → 3-hydroxypimeloyl-ACP methyl ester + Nicotinamide adenine dinucleotide phosphate  (cytosol)

15. 3-hydroxyacyl-ACP-dehydratase (FabZ) (3HACPR2)
   3-hydroxypimeloyl-ACP methyl ester → Enoylpimeloyl-ACP methyl ester + Water  (cytosol)

16. Enoyl-ACP-reductase (FabI) (EACPR2)
   Enoylpimeloyl-ACP methyl ester + proton + Nicotinamide adenine dinucleotide phosphate - reduced → Nicotinamide adenine dinucleotide phosphate + Pimeloyl-ACP methyl ester  (cytosol)

17. Cleavage of ester from pimeloyl-ACP methyl ester (BioH) (PMACPME), EC 3.1.1.85
   Water + Pimeloyl-ACP methyl ester → proton + methanol + Pimeloyl-ACP  (cytosol)
   Genes: 1227813.3.3218_4.peg

Genes: 1227813.3.658.peg, C201_RS05510, C201_RS06945, C201_RS03455, C201_RS06940, 1227813.3.659.peg, 1227813.3.1405.peg, 1227813.3.662.peg, 1227813.3.3218_4.peg